One subsystem of Gut microbiome atlas model msp_0305, a genome-scale metabolic model of Roseburia sp. CAG:303 (metagenomic species pangenome msp_0305): 13 reactions.
The model file names no subsystems; reactions are grouped by the subsystem or pathway that their identifiers have in BiGG, VMH, KEGG or MetaCyc, so a group may be only a fragment of its pathway.

reaction | equation | compartment | EC | gene rule | PMID
rxn00735 | NADH + CO2 + 2-Oxobutyrate <=> NAD + D-erythro-3-Methylmalate | cytosol | 1.1.1.85 | - | -
rxn02751 | H2O + Citraconate <=> D-erythro-3-Methylmalate | cytosol | - | - | -
L-Valine:pyruvate aminotransferase | Pyruvate + L-Valine <=> L-Alanine + 3-Methyl-2-oxobutanoate | cytosol | 2.6.1.66 | - | -
3-Carboxy-3-hydroxy-4-methylpentanoate 3-methyl-2-oxobutanoate-lyase | H2O + Acetyl-CoA + 3-Methyl-2-oxobutanoate => CoA + H+ + 2-Isopropylmalate | cytosol | 2.3.3.13, 4.1.3.12 | - | -
2-Isopropylmalate hydro-lyase | 2-Isopropylmalate <=> H2O + 2-Isopropylmaleate | cytosol | 4.2.1.33 | - | -
3-Isopropylmalate hydro-lyase | 3-Isopropylmalate <=> H2O + 2-Isopropylmaleate | cytosol | 4.2.1.33 | - | -
(R)-2-Methylmalate hydro-lyase | D-Citramalate <=> H2O + Citraconate | cytosol | 4.2.1.35 | - | -
3-Isopropylmalate:NAD+ oxidoreductase | NAD + 3-Isopropylmalate <=> NADH + H+ + 2-isopropyl-3-oxosuccinate | cytosol | 1.1.1.85 | - | -
(R)-2,3-Dihydroxy-3-methylbutanoate:NADP+ oxidoreductase | NADPH + H+ + 2-Oxo-3-hydroxyisovalerate => NADP + 2,3-Dihydroxy-isovalerate | cytosol | 1.1.1.86 | - | -
2-aceto-2-hydroxybutanoate synthase | Pyruvate + H+ + 2-Oxobutyrate => CO2 + 2-Aceto-2-hydroxybutanoate | cytosol | 4.1.3.18 | - | -
(S)-2-Aceto-2-hydroxybutanoate:NADP+ oxidoreductase (isomerizing) | 2-Aceto-2-hydroxybutanoate <=> (R)-3-Hydroxy-3-methyl-2-oxopentanoate | cytosol | 1.1.1.86, 5.4.99.3 | - | -
(R)-2,3-Dihydroxy-3-methylpentanoate:NADP+ oxidoreductase | NADPH + H+ + (R)-3-Hydroxy-3-methyl-2-oxopentanoate => NADP + 2,3-Dihydroxy-3-methylvalerate | cytosol | 1.1.1.86 | - | -
(R)-2,3-Dihydroxy-3-methylpentanoate hydro-lyase | 2,3-Dihydroxy-3-methylvalerate => H2O + 3MOP | cytosol | 4.2.1.9 | - | -

Subsystem: Valine, leucine and isoleucine biosynthesis